Path2Models BMID000000142546: Ubiquinone and other terpenoid-quinone biosynthesis
Organism: Rhodospirillum rubrum F11
23 reactions and 13 genes.
The model assigns no subsystems; reactions are grouped by the KEGG pathway of their KEGG reaction, so a group may be only a fragment of its pathway. Arrows are two-way because the pipeline did not curate directions.

- H(+) + 2-methoxy-6-(all-trans-octaprenyl)phenol + S-adenosyl-L-homocysteine <-> S-adenosyl-L-methionine + 3-(all-trans-octaprenyl)benzene-1,2-diol in the intracellular. S-adenosyl-L-methionine:3-(all-trans-octaprenyl)benzene-1,2-diol 2-O-methyltransferase (EC 2.1.1.222, 2.1.1.64), encoded by F11_03805. KEGG R04988.
- 3-(all-trans-octaprenyl)benzene-1,2-diol + H2O + NADP(+) <-> H(+) + 2-octaprenylphenol + dioxygen + NADPH in the intracellular. R04987 (EC 1.14.13.-), encoded by F11_19420. KEGG R04987.
- H(+) + 4-hydroxy-3-octaprenylbenzoate <-> CO(2) + 2-octaprenylphenol in the intracellular. 3-octaprenyl-4-hydroxybenzoate carboxy-lyase (EC 4.1.1.-), encoded by F11_02940 or F11_10560. KEGG R04986.
- H(+) + 4-Hydroxy-3-polyprenylbenzoate <-> CO(2) + 2-Polyprenylphenol in the intracellular. 4-hydroxy-3-polyprenylbenzoate carboxy-lyase (EC 4.1.1.-), encoded by F11_02940 or F11_10560. KEGG R04985.
- H2O + NADP(+) + 2-Polyprenyl-6-hydroxyphenol <-> H(+) + dioxygen + 2-Polyprenylphenol + NADPH in the intracellular. 2-polyprenylphenol,NADPH:oxygen oxidoreductase (6-hydroxylating), encoded by F11_19420. KEGG R08768.
- H2O + NADP(+) + 2-Polyprenyl-3-methyl-5-hydroxy-6-methoxy-1,4-benzoquinone <-> H(+) + dioxygen + NADPH + 2-Polyprenyl-3-methyl-6-methoxy-1,4-benzoquinone in the intracellular. R08775 (EC 1.14.13.-), encoded by F11_17915. KEGG R08775.
- S-adenosyl-L-homocysteine + 2-Polyprenyl-3-methyl-6-methoxy-1,4-benzoquinone <-> S-adenosyl-L-methionine + 2-Polyprenyl-6-methoxy-1,4-benzoquinone in the intracellular. R08774 (EC 2.1.1.201), encoded by F11_19425. KEGG R08774.
- H2O + 2-Polyprenyl-6-methoxy-1,4-benzoquinone <-> dioxygen + 2-Polyprenyl-6-methoxyphenol in the intracellular. R08773 (EC 1.14.13.-), encoded by F11_18965. KEGG R08773.
- H(+) + S-adenosyl-L-homocysteine + 2-Polyprenyl-6-methoxyphenol <-> S-adenosyl-L-methionine + 2-Polyprenyl-6-hydroxyphenol in the intracellular. S-adenosyl-L-methionine:3-polyprenylcatechol 1-O-methyltransferase (EC 2.1.1.222), encoded by F11_03805. KEGG R08769.
- S-adenosyl-L-homocysteine + Ubiquinone <-> S-adenosyl-L-methionine + 2-Polyprenyl-3-methyl-5-hydroxy-6-methoxy-1,4-benzoquinone in the intracellular. R08781 (EC 2.1.1.114, 2.1.1.64), encoded by F11_03805. KEGG R08781.
- H(+) + S-adenosyl-L-homocysteine + Ubiquinone-8 <-> S-adenosyl-L-methionine + 5-hydroxy-6-methoxy-3-methyl-2-octaprenyl-1,4-benzoquinone in the intracellular. R05614 (EC 2.1.1.64), encoded by F11_03805. KEGG R05614.
- H(+) + Phylloquinone + S-adenosyl-L-homocysteine <-> S-adenosyl-L-methionine + demethylphylloquinone in the intracellular. R06859 (EC 2.1.1.163), encoded by F11_19425. KEGG R06859.
- 1,4-dihydroxy-2-naphthoate + Phytyl diphosphate <-> diphosphate(3-) + CO(2) + demethylphylloquinone in the intracellular. R06858 (EC 2.5.1.-), encoded by F11_17365. KEGG R06858.
- 1,4-dihydroxy-2-naphthoate + all-trans-Octaprenyl diphosphate <-> diphosphate(3-) + CO(2) + 2-Demethylmenaquinone in the intracellular. all-trans-polyprenyl diphosphate:1,4-dihydroxy-2-naphthoate polyprenyltransferase (EC 2.5.1.74), encoded by F11_17365. KEGG R05617.
- H(+) + S-adenosyl-L-homocysteine + Menaquinone <-> S-adenosyl-L-methionine + 2-Demethylmenaquinone in the intracellular. S-adenosyl-L-methione:demethylmenaquinone methyltransferase (EC 2.1.1.163), encoded by F11_19425. KEGG R04993.
- H(+) + S-adenosyl-L-homocysteine + 2-Octaprenyl-3-methyl-6-methoxy-1,4-benzoquinone <-> S-adenosyl-L-methionine + 6-methoxy-2-octaprenyl-1,4-benzoquinone in the intracellular. methyltransferase (EC 2.1.1.163, 2.1.1.201), encoded by F11_19425. KEGG R04990.
- 2-methoxy-6-(all-trans-octaprenyl)phenol + dioxygen + NADPH <-> 6-methoxy-2-octaprenyl-1,4-benzoquinone + H2O + NADP(+) in the intracellular. R04989 (EC 1.14.13.-), encoded by F11_18965. KEGG R04989.
- H(+) + H2O + NADP(+) + 2-Hexaprenyl-3-methyl-5-hydroxy-6-methoxy-1,4-benzoquinone <-> H(+) + dioxygen + NADPH + 2-Hexaprenyl-3-methyl-6-methoxy-1,4-benzoquinone in the intracellular. R04984 (EC 1.14.13.-), encoded by F11_17915. KEGG R04984.
- H(+) + diphosphate(3-) + 4-Hydroxy-3-polyprenylbenzoate <-> 4-hydroxybenzoate + all-trans-Polyprenyl diphosphate in the intracellular. Polyisopentenylpyrolinate:4-hydroxybenzoate nonaprenyltransferase (EC 2.5.1.-, 2.5.1.39), encoded by F11_02930. KEGG R05000.
- 4-hydroxybenzoate + all-trans-Octaprenyl diphosphate <-> diphosphate(3-) + 4-hydroxy-3-octaprenylbenzoate in the intracellular. all-trans-octaprenyl-diphosphate:4-hydroxybenzoate 3-octaprenyltransferase (EC 2.5.1.-, 2.5.1.39), encoded by F11_02930. KEGG R05615.
- H(+) + NADH(2-) + Menaquinone <-> NAD(+) + Menaquinol in the intracellular. NADH:menaquinone oxidoreductase (EC 1.6.5.2), encoded by F11_08820 or F11_15710. KEGG R02964.
- H(+) + NADH(2-) + Phylloquinone <-> phyllohydroquinone + NAD(+) in the intracellular. NADH:phylloquinone oxidoreductase (EC 1.6.5.2), encoded by F11_08820 or F11_15710. KEGG R03816.
- 2-oxoglutarate + L-tyrosine zwitterion <-> 3-(4-hydroxyphenyl)pyruvate + L-glutamate in the intracellular. L-tyrosine:2-oxoglutarate aminotransferase (EC 2.6.1.1, 2.6.1.5, 2.6.1.57, 2.6.1.9), encoded by F11_05855 or F11_16725. KEGG R00734.

Genes: F11_03805, F11_19420, F11_02940, F11_10560, F11_02930, F11_19425, F11_17365, F11_17915, F11_18965, F11_08820, F11_15710, F11_05855, F11_16725